Oxidative Phosphorylation in an organism or community that the file does not name
Subsystem of lane821s003035_bin.1.p (franciscozorrilla/soil_auxo), a genome-scale metabolic model of an organism or community that the file does not name. It holds 15 reactions and 24 genes.
The model file names no subsystems; reactions are grouped by the subsystem or pathway that their identifiers have in BiGG, VMH, KEGG or MetaCyc, so a group may be only a fragment of its pathway.

reaction | equation | compartment | EC | gene rule | PMID
Calcium transport via ABC system | ATP [cytosol] + Calcium [extracellular space] + H2O [cytosol] -> ADP [cytosol] + Calcium [cytosol] + H+ [cytosol] + Phosphate [cytosol] | several | 3.6.3.8 | NODE_7_length_203519_cov_1210_542489_70 | -
Glycerol-3-phosphate dehydrogenase (ubiquinone-8) | Glycerol 3-phosphate + Ubiquinone-8 -> Dihydroxyacetone phosphate + Ubiquinol-8 | cytosol | - | NODE_3_length_846131_cov_785_661215_264 | -
Glycerol-3-phosphate dehydrogenase (demethylmenaquinone-8) | 2-Demethylmenaquinone 8 + Glycerol 3-phosphate -> 2-Demethylmenaquinol 8 + Dihydroxyacetone phosphate | cytosol | 1.1.99.5 | NODE_3_length_846131_cov_785_661215_264 | -
L-Lactate dehydrogenase (ubiquinone) | L-Lactate + Ubiquinone-8 -> Pyruvate + Ubiquinol-8 | cytosol | 1.1.2.3 | NODE_2_length_1068997_cov_945_179723_521 and NODE_2_length_1068997_cov_945_179723_522 and NODE_2_length_1068997_cov_945_179723_523 | -
NADPH Quinone Reductase (Ubiquinone-8) | H+ + Nicotinamide adenine dinucleotide phosphate - reduced + Ubiquinone-8 -> Nicotinamide adenine dinucleotide phosphate + Ubiquinol-8 | cytosol | - | NODE_2_length_1068997_cov_945_179723_110 | -
NADPH Quinone Reductase (2-Demethylmenaquinone-8) | 2-Demethylmenaquinone 8 + H+ + Nicotinamide adenine dinucleotide phosphate - reduced -> 2-Demethylmenaquinol 8 + Nicotinamide adenine dinucleotide phosphate | cytosol | - | NODE_2_length_1068997_cov_945_179723_110 | -
Nitrite Reductase (NADH) | 5 H+ + 3 Nicotinamide adenine dinucleotide - reduced + Nitrite -> 2 H2O + 3 Nicotinamide adenine dinucleotide + Ammonium | cytosol | 1.7.1.15, 1.7.1.4 | NODE_6_length_257854_cov_816_621630_13 and NODE_6_length_257854_cov_816_621630_14 | -
Polyphosphate kinase | ATP + Phosphate -> ADP + Diphosphate | cytosol | - | NODE_2_length_1068997_cov_945_179723_998 | -
Polyphosphate kinase | ATP + Diphosphate -> ADP + Inorganic triphosphate | cytosol | - | NODE_1_length_1547047_cov_986_860280_885 or NODE_2_length_1068997_cov_945_179723_998 | -
Quinol monooxygenase (Ubiquinol-8) | 2 O2 + Ubiquinol-8 -> 2 H+ + 2 Superoxide anion + Ubiquinone-8 | cytosol | - | - | -
Thioredoxin reductase (NADPH) | H+ + Nicotinamide adenine dinucleotide phosphate - reduced + Oxidized thioredoxin -> Nicotinamide adenine dinucleotide phosphate + Reduced thioredoxin | cytosol | 1.6.4.5, 1.8.1.9 | NODE_1_length_1547047_cov_986_860280_192 or NODE_2_length_1068997_cov_945_179723_718 or NODE_2_length_1068997_cov_945_179723_959 or NODE_3_length_846131_cov_785_661215_754 or NODE_4_length_442511_cov_1292_584951_206 or NODE_4_length_442511_cov_1292_584951_348 or NODE_4_length_442511_cov_1292_584951_408 or NODE_5_length_303831_cov_1183_201479_106 or NODE_7_length_203519_cov_1210_542489_132 or (NODE_1_length_1547047_cov_986_860280_371 and NODE_2_length_1068997_cov_945_179723_718 and NODE_3_length_846131_cov_785_661215_329) | -
Cytochrome oxidase bd (menaquinol-8: 2 protons) (periplasm) | 2 H+ [cytosol] + Menaquinol 8 [cytosol] + 0.5 O2 [cytosol] -> H2O [cytosol] + 2 H+ [periplasm] + Menaquinone 8 [cytosol] | several | - | NODE_1_length_1547047_cov_986_860280_80 and NODE_1_length_1547047_cov_986_860280_81 and NODE_6_length_257854_cov_816_621630_217 | -
Glycerol-3-phosphate dehydrogenase (menaquinone-8) | Glycerol 3-phosphate + Menaquinone 8 -> Dihydroxyacetone phosphate + Menaquinol 8 | cytosol | - | NODE_3_length_846131_cov_785_661215_264 | -
L-Lactate dehydrogenase (menaquinone) | L-Lactate + Menaquinone 8 -> Menaquinol 8 + Pyruvate | cytosol | 1.1.2.3 | NODE_2_length_1068997_cov_945_179723_521 and NODE_2_length_1068997_cov_945_179723_522 and NODE_2_length_1068997_cov_945_179723_523 | -
NADPH Quinone Reductase (Menaquinone-8) | H+ + Menaquinone 8 + Nicotinamide adenine dinucleotide phosphate - reduced -> Menaquinol 8 + Nicotinamide adenine dinucleotide phosphate | cytosol | - | NODE_2_length_1068997_cov_945_179723_110 | -